A KEGG organism pathway
Organism: Capnocytophaga sp. oral taxon 902 (Prokaryotes > Bacteria > Bacteroidota > Capnocytophaga)
Projected from a reference pathway through KEGG orthologs, so not all of it need apply to this organism.

Reaction sequence 1
1. Acetyl-[acyl-carrier protein] + Malonyl-[acyl-carrier protein] => Acetoacetyl-[acp]. Acetyl-[acyl-carrier protein] + Malonyl-[acyl-carrier protein] <=> Acetoacetyl-[acp] + CO2 + Acyl-carrier protein (R04355, EC 2.3.1.179, 2.3.1.41). Catalysed by 3-oxoacyl-[acyl-carrier-protein] synthase I: HW278_04970, HW278_05000, HW278_06115; 3-oxoacyl-[acyl-carrier-protein] synthase II: fabF (HW278_08605).
2. Acetoacetyl-[acp] => (3R)-3-Hydroxybutanoyl-[acyl-carrier protein]. (3R)-3-Hydroxybutanoyl-[acyl-carrier protein] + NADP+ <=> Acetoacetyl-[acp] + NADPH + H+ (R04533, EC 1.1.1.100). Catalysed by 3-oxoacyl-[acyl-carrier protein] reductase: fabG (HW278_06855), fabG (HW278_09660).
3. (3R)-3-Hydroxybutanoyl-[acyl-carrier protein] => But-2-enoyl-[acyl-carrier protein]. (3R)-3-Hydroxybutanoyl-[acyl-carrier protein] <=> But-2-enoyl-[acyl-carrier protein] + H2O (R04428, EC 4.2.1.59). Catalysed by 3-hydroxyacyl-[acyl-carrier-protein] dehydratase: HW278_11175.
4. But-2-enoyl-[acyl-carrier protein] => Butyryl-[acp]. Butyryl-[acp] + NAD+ <=> But-2-enoyl-[acyl-carrier protein] + NADH + H+ (R04429, EC 1.3.1.9). Catalysed by enoyl-[acyl-carrier protein] reductase I: HW278_09615; enoyl-[acyl-carrier protein] reductase II: HW278_01595. Alternatively: Butyryl-[acp] + NADP+ <=> But-2-enoyl-[acyl-carrier protein] + NADPH + H+ (R04430, EC 1.3.1.10). Catalysed by enoyl-[acyl-carrier protein] reductase I: HW278_09615.
5. Butyryl-[acp] + Malonyl-[acyl-carrier protein] => 3-Oxohexanoyl-[acp]. Butyryl-[acp] + Malonyl-[acyl-carrier protein] <=> 3-Oxohexanoyl-[acp] + CO2 + Acyl-carrier protein (R04952, EC 2.3.1.179, 2.3.1.41). Catalysed by 3-oxoacyl-[acyl-carrier-protein] synthase I: HW278_04970, HW278_05000, HW278_06115; 3-oxoacyl-[acyl-carrier-protein] synthase II: fabF.
6. 3-Oxohexanoyl-[acp] => (3R)-3-Hydroxyhexanoyl-[acyl-carrier protein]. (3R)-3-Hydroxyhexanoyl-[acyl-carrier protein] + NADP+ <=> 3-Oxohexanoyl-[acp] + NADPH + H+ (R04953, EC 1.1.1.100). Catalysed by 3-oxoacyl-[acyl-carrier protein] reductase: fabG.
7. (3R)-3-Hydroxyhexanoyl-[acyl-carrier protein] => trans-Hex-2-enoyl-[acp]. (3R)-3-Hydroxyhexanoyl-[acyl-carrier protein] <=> trans-Hex-2-enoyl-[acp] + H2O (R04954, EC 4.2.1.59). Catalysed by 3-hydroxyacyl-[acyl-carrier-protein] dehydratase: HW278_11175.
8. trans-Hex-2-enoyl-[acp] => Hexanoyl-[acp]. Hexanoyl-[acp] + NAD+ <=> trans-Hex-2-enoyl-[acp] + NADH + H+ (R04955, EC 1.3.1.9). Catalysed by enoyl-[acyl-carrier protein] reductase I: HW278_09615; enoyl-[acyl-carrier protein] reductase II: HW278_01595. Alternatively: Hexanoyl-[acp] + NADP+ <=> trans-Hex-2-enoyl-[acp] + NADPH + H+ (R04956, EC 1.3.1.10). Catalysed by enoyl-[acyl-carrier protein] reductase I: HW278_09615.
9. Hexanoyl-[acp] + Malonyl-[acyl-carrier protein] => 3-Oxooctanoyl-[acp]. Hexanoyl-[acp] + Malonyl-[acyl-carrier protein] <=> 3-Oxooctanoyl-[acp] + CO2 + Acyl-carrier protein (R04957, EC 2.3.1.179, 2.3.1.41). Catalysed by 3-oxoacyl-[acyl-carrier-protein] synthase I: HW278_04970, HW278_05000, HW278_06115; 3-oxoacyl-[acyl-carrier-protein] synthase II: fabF.
10. 3-Oxooctanoyl-[acp] => (3R)-3-Hydroxyoctanoyl-[acyl-carrier protein]. (3R)-3-Hydroxyoctanoyl-[acyl-carrier protein] + NADP+ <=> 3-Oxooctanoyl-[acp] + NADPH + H+ (R04536, EC 1.1.1.100). Catalysed by 3-oxoacyl-[acyl-carrier protein] reductase: fabG.
11. (3R)-3-Hydroxyoctanoyl-[acyl-carrier protein] => trans-Oct-2-enoyl-[acp]. (3R)-3-Hydroxyoctanoyl-[acyl-carrier protein] <=> trans-Oct-2-enoyl-[acp] + H2O (R04537, EC 4.2.1.59). Catalysed by 3-hydroxyacyl-[acyl-carrier-protein] dehydratase: HW278_11175.
12. trans-Oct-2-enoyl-[acp] => Octanoyl-[acp]. Octanoyl-[acp] + NAD+ <=> trans-Oct-2-enoyl-[acp] + NADH + H+ (R04958, EC 1.3.1.9). Catalysed by enoyl-[acyl-carrier protein] reductase I: HW278_09615; enoyl-[acyl-carrier protein] reductase II: HW278_01595. Alternatively: Octanoyl-[acp] + NADP+ <=> trans-Oct-2-enoyl-[acp] + NADPH + H+ (R04959, EC 1.3.1.10). Catalysed by enoyl-[acyl-carrier protein] reductase I: HW278_09615.
13. Octanoyl-[acp] + Malonyl-[acyl-carrier protein] => 3-Oxodecanoyl-[acp]. Octanoyl-[acp] + Malonyl-[acyl-carrier protein] <=> 3-Oxodecanoyl-[acp] + CO2 + Acyl-carrier protein (R04960, EC 2.3.1.179, 2.3.1.41). Catalysed by 3-oxoacyl-[acyl-carrier-protein] synthase I: HW278_04970, HW278_05000, HW278_06115; 3-oxoacyl-[acyl-carrier-protein] synthase II: fabF.
14. 3-Oxodecanoyl-[acp] => (3R)-3-Hydroxydecanoyl-[acyl-carrier protein]. (3R)-3-Hydroxydecanoyl-[acyl-carrier protein] + NADP+ <=> 3-Oxodecanoyl-[acp] + NADPH (R04534, EC 1.1.1.100). Catalysed by 3-oxoacyl-[acyl-carrier protein] reductase: fabG.
15. (3R)-3-Hydroxydecanoyl-[acyl-carrier protein] => trans-Dec-2-enoyl-[acp]. (3R)-3-Hydroxydecanoyl-[acyl-carrier protein] <=> trans-Dec-2-enoyl-[acp] + H2O (R04535, EC 4.2.1.59). Catalysed by 3-hydroxyacyl-[acyl-carrier-protein] dehydratase: HW278_11175.
16. trans-Dec-2-enoyl-[acp] => Decanoyl-[acp]. Decanoyl-[acp] + NAD+ <=> trans-Dec-2-enoyl-[acp] + NADH + H+ (R04961, EC 1.3.1.9). Catalysed by enoyl-[acyl-carrier protein] reductase I: HW278_09615; enoyl-[acyl-carrier protein] reductase II: HW278_01595. Alternatively: Decanoyl-[acp] + NADP+ <=> trans-Dec-2-enoyl-[acp] + NADPH + H+ (R04962, EC 1.3.1.10). Catalysed by enoyl-[acyl-carrier protein] reductase I: HW278_09615.
17. Decanoyl-[acp] + Malonyl-[acyl-carrier protein] => 3-Oxododecanoyl-[acp]. Decanoyl-[acp] + Malonyl-[acyl-carrier protein] <=> 3-Oxododecanoyl-[acp] + CO2 + Acyl-carrier protein (R04963, EC 2.3.1.179, 2.3.1.41). Catalysed by 3-oxoacyl-[acyl-carrier-protein] synthase I: HW278_04970, HW278_05000, HW278_06115; 3-oxoacyl-[acyl-carrier-protein] synthase II: fabF.
18. 3-Oxododecanoyl-[acp] => (3R)-3-Hydroxydodecanoyl-[acyl-carrier protein]. (3R)-3-Hydroxydodecanoyl-[acyl-carrier protein] + NADP+ <=> 3-Oxododecanoyl-[acp] + NADPH + H+ (R04964, EC 1.1.1.100). Catalysed by 3-oxoacyl-[acyl-carrier protein] reductase: fabG.
19. (3R)-3-Hydroxydodecanoyl-[acyl-carrier protein] => trans-Dodec-2-enoyl-[acp]. (3R)-3-Hydroxydodecanoyl-[acyl-carrier protein] <=> trans-Dodec-2-enoyl-[acp] + H2O (R04965, EC 4.2.1.59). Catalysed by 3-hydroxyacyl-[acyl-carrier-protein] dehydratase: HW278_11175.
20. trans-Dodec-2-enoyl-[acp] => Dodecanoyl-[acyl-carrier protein]. Dodecanoyl-[acyl-carrier protein] + NAD+ <=> trans-Dodec-2-enoyl-[acp] + NADH + H+ (R04724, EC 1.3.1.9). Catalysed by enoyl-[acyl-carrier protein] reductase I: HW278_09615; enoyl-[acyl-carrier protein] reductase II: HW278_01595. Alternatively: Dodecanoyl-[acyl-carrier protein] + NADP+ <=> trans-Dodec-2-enoyl-[acp] + NADPH + H+ (R04725, EC 1.3.1.10). Catalysed by enoyl-[acyl-carrier protein] reductase I: HW278_09615.
21. Dodecanoyl-[acyl-carrier protein] + Malonyl-[acyl-carrier protein] => 3-Oxotetradecanoyl-[acp]. Dodecanoyl-[acyl-carrier protein] + Malonyl-[acyl-carrier protein] <=> 3-Oxotetradecanoyl-[acp] + CO2 + Acyl-carrier protein (R04726, EC 2.3.1.179, 2.3.1.41). Catalysed by 3-oxoacyl-[acyl-carrier-protein] synthase I: HW278_04970, HW278_05000, HW278_06115; 3-oxoacyl-[acyl-carrier-protein] synthase II: fabF.
22. 3-Oxotetradecanoyl-[acp] => (3R)-3-Hydroxytetradecanoyl-[acyl-carrier protein]. (3R)-3-Hydroxytetradecanoyl-[acyl-carrier protein] + NADP+ <=> 3-Oxotetradecanoyl-[acp] + NADPH + H+ (R04566, EC 1.1.1.100). Catalysed by 3-oxoacyl-[acyl-carrier protein] reductase: fabG.
23. (3R)-3-Hydroxytetradecanoyl-[acyl-carrier protein] => trans-Tetradec-2-enoyl-[acp]. (3R)-3-Hydroxytetradecanoyl-[acyl-carrier protein] <=> trans-Tetradec-2-enoyl-[acp] + H2O (R04568, EC 4.2.1.59). Catalysed by 3-hydroxyacyl-[acyl-carrier-protein] dehydratase: HW278_11175.
24. trans-Tetradec-2-enoyl-[acp] => Tetradecanoyl-[acp]. Tetradecanoyl-[acp] + NAD+ <=> trans-Tetradec-2-enoyl-[acp] + NADH + H+ (R04966, EC 1.3.1.9). Catalysed by enoyl-[acyl-carrier protein] reductase I: HW278_09615; enoyl-[acyl-carrier protein] reductase II: HW278_01595. Alternatively: Tetradecanoyl-[acp] + NADP+ <=> trans-Tetradec-2-enoyl-[acp] + NADPH + H+ (R04967, EC 1.3.1.10). Catalysed by enoyl-[acyl-carrier protein] reductase I: HW278_09615.
25. Tetradecanoyl-[acp] + Malonyl-[acyl-carrier protein] => 3-Oxohexadecanoyl-[acp]. Tetradecanoyl-[acp] + Malonyl-[acyl-carrier protein] <=> 3-Oxohexadecanoyl-[acp] + CO2 + Acyl-carrier protein (R04968, EC 2.3.1.179, 2.3.1.41). Catalysed by 3-oxoacyl-[acyl-carrier-protein] synthase I: HW278_04970, HW278_05000, HW278_06115; 3-oxoacyl-[acyl-carrier-protein] synthase II: fabF.
26. 3-Oxohexadecanoyl-[acp] => (3R)-3-Hydroxypalmitoyl-[acyl-carrier protein]. (3R)-3-Hydroxypalmitoyl-[acyl-carrier protein] + NADP+ <=> 3-Oxohexadecanoyl-[acp] + NADPH + H+ (R04543, EC 1.1.1.100). Catalysed by 3-oxoacyl-[acyl-carrier protein] reductase: fabG.
27. (3R)-3-Hydroxypalmitoyl-[acyl-carrier protein] => trans-Hexadec-2-enoyl-[acp]. (3R)-3-Hydroxypalmitoyl-[acyl-carrier protein] <=> trans-Hexadec-2-enoyl-[acp] + H2O (R04544, EC 4.2.1.59). Catalysed by 3-hydroxyacyl-[acyl-carrier-protein] dehydratase: HW278_11175.
28. trans-Hexadec-2-enoyl-[acp] => Hexadecanoyl-[acp]. Hexadecanoyl-[acp] + NAD+ <=> trans-Hexadec-2-enoyl-[acp] + NADH + H+ (R04969, EC 1.3.1.9). Catalysed by enoyl-[acyl-carrier protein] reductase I: HW278_09615; enoyl-[acyl-carrier protein] reductase II: HW278_01595. Alternatively: Hexadecanoyl-[acp] + NADP+ <=> trans-Hexadec-2-enoyl-[acp] + NADPH + H+ (R04970, EC 1.3.1.10). Catalysed by enoyl-[acyl-carrier protein] reductase I: HW278_09615.

Reaction sequence 2 (genes listed for only part of it)
1. Acetyl-CoA => Malonyl-CoA. ATP + Acetyl-CoA + HCO3- <=> ADP + Orthophosphate + Malonyl-CoA (R00742, EC 6.4.1.2). Catalysed by acetyl-CoA carboxylase, biotin carboxylase subunit: accC (HW278_01275); acetyl-CoA carboxylase carboxyl transferase subunit alpha: HW278_02230; acetyl-CoA carboxylase carboxyl transferase subunit beta: HW278_03810; acetyl-CoA carboxylase biotin carboxyl carrier protein: accB (HW278_01280).
2. Malonyl-CoA => Malonyl-[acyl-carrier protein]. Malonyl-CoA + Acyl-carrier protein <=> CoA + Malonyl-[acyl-carrier protein] (R01626, EC 2.3.1.39). Catalysed by [acyl-carrier-protein] S-malonyltransferase: fabD (HW278_09640).
3. From the substrate of step 1: Acetyl-CoA => Acetyl-[acyl-carrier protein]. Reaction R01624. No gene is listed for this step.
4. Acetyl-[acyl-carrier protein] + Malonyl-[acyl-carrier protein] => Acetoacetyl-[acp]. Reaction R04355 (HW278_04970, HW278_05000, HW278_06115, fabF), as in step 1 of reaction sequence 1.
Alternative to steps 3-4: Acetyl-CoA + Malonyl-[acyl-carrier protein] => Acetoacetyl-[acp]. Acetyl-CoA + Malonyl-[acyl-carrier protein] <=> Acetoacetyl-[acp] + CoA + CO2 (R10707, EC 2.3.1.180). Catalysed by 3-oxoacyl-[acyl-carrier-protein] synthase III: HW278_01285, HW278_03590, HW278_04005.

Further reactions
Hexadecanoic acid => Palmitoyl-CoA. ATP + Hexadecanoic acid + CoA <=> AMP + Palmitoyl-CoA + Diphosphate (R01280, EC 6.2.1.3). Catalysed by long-chain-fatty-acid---CoA ligase: HW278_08985, HW278_09800.
Hexadecanoyl-[acp] => 3-Oxostearoyl-[acp]. Hexadecanoyl-[acp] + Malonyl-[acyl-carrier protein] <=> 3-Oxostearoyl-[acp] + Acyl-carrier protein + CO2 (R07762, EC 2.3.1.179, 2.3.1.41). Catalysed by 3-oxoacyl-[acyl-carrier-protein] synthase I: HW278_04970, HW278_05000, HW278_06115; 3-oxoacyl-[acyl-carrier-protein] synthase II: fabF.
3-Oxostearoyl-[acp] => (3R)-3-Hydroxyoctadecanoyl-[acyl-carrier protein]. 3-Oxostearoyl-[acp] + NADPH + H+ <=> (3R)-3-Hydroxyoctadecanoyl-[acyl-carrier protein] + NADP+ (R07763, EC 1.1.1.100). Catalysed by 3-oxoacyl-[acyl-carrier protein] reductase: fabG.
(3R)-3-Hydroxyoctadecanoyl-[acyl-carrier protein] => (2E)-Octadecenoyl-[acp]. (3R)-3-Hydroxyoctadecanoyl-[acyl-carrier protein] <=> (2E)-Octadecenoyl-[acp] + H2O (R07764, EC 2.3.1.-, 4.2.1.-). Catalysed by 3-hydroxyacyl-[acyl-carrier-protein] dehydratase: HW278_11175.
(2E)-Octadecenoyl-[acp] => Octadecanoyl-[acyl-carrier protein]. (2E)-Octadecenoyl-[acp] + NADH + H+ <=> Octadecanoyl-[acyl-carrier protein] + NAD+ (R07765, EC 1.3.1.9). Catalysed by enoyl-[acyl-carrier protein] reductase I: HW278_09615; enoyl-[acyl-carrier protein] reductase II: HW278_01595.

The pathway described above: Fatty acid metabolism - Capnocytophaga sp. oral taxon 902
KEGG pathway capo01212
Class: Pathway map

Modules complete in this genome
beta-Oxidation, acyl-CoA synthesis (M00086)
Fatty acid biosynthesis, initiation (M00082)
Fatty acid biosynthesis, elongation (M00083)
